Fatty acid activation in an organism or community that the file does not name
Subsystem of SRR9205872.asm1 (Gibbons-Lab/2021_microbiome_course_data), a genome-scale metabolic model of an organism or community that the file does not name. It holds 7 reactions and 6 genes.
The model file names no subsystems; reactions are grouped by the subsystem or pathway that their identifiers have in BiGG, VMH, KEGG or MetaCyc, so a group may be only a fragment of its pathway.

1. Fatty acid  CoA ligase  hexadecanoate, EC 6.2.1.3
   ATP + CoA + Hexadecanoate (n-C16:0) → AMP + Palmitoyl-CoA (n-C16:0CoA) + Diphosphate  (cytosol)
   Genes: k141_1004_15 or k141_1185_74 or k141_1904_155 or k141_2009_69 or k141_719_39 or k141_772_30
   Rhea 30751, 30752; KEGG R01280; MetaNetX MNXR99153

2. Fatty acid  CoA ligase  hexadecenoate
   ATP + CoA + Hexadecenoate (n-C16:1) → AMP + Hexadecenoyl-CoA (n-C16:1CoA) + Diphosphate  (cytosol)
   Genes: k141_1004_15 or k141_1185_74 or k141_1904_155 or k141_2009_69 or k141_719_39 or k141_772_30
   MetaNetX MNXR99156

3. Fatty acid  CoA ligase  octadecanoate, EC 6.2.1.3
   ATP + CoA + Octadecanoate (n-C18:0) → AMP + Diphosphate + Stearoyl-CoA (n-C18:0CoA)  (cytosol)
   Genes: k141_1185_74 or k141_1904_155 or k141_2009_69 or k141_719_39 or k141_772_30
   Rhea 33615, 33616; MetaNetX MNXR99164

4. Fatty acid  CoA ligase  octadecenoate
   ATP + CoA + Octadecenoate (n-C18:1) → AMP + Octadecenoyl-CoA (n-C18:1CoA) + Diphosphate  (cytosol)
   Genes: k141_1004_15 or k141_1185_74 or k141_1904_155 or k141_2009_69 or k141_719_39 or k141_772_30
   MetaNetX MNXR99168

5. Fatty-acid--CoA ligase
   ATP + CoA + Vaccenic acid → AMP + Diphosphate + Vaccenyl coenzyme A  (cytosol)
   Genes: k141_1185_74 or k141_1904_155 or k141_2009_69
   MetaNetX MNXR99170

6. Linoleic acid:CoA ligase (AMP-forming), EC 6.2.1.3
   ATP + CoA + Linoleic acid (all cis C18:2) n-6 → AMP + Linoleic coenzyme A + Diphosphate  (cytosol)
   Genes: k141_1185_74 or k141_1904_155 or k141_2009_69 or k141_719_39 or k141_772_30
   Rhea 33651, 33652; MetaNetX MNXR99175

7. Fatty-acid--CoA ligase (octanoate), EC 6.2.1.3
   ATP + CoA + Octanoate (n-C8:0) → AMP + Octanoyl-CoA (n-C8:0CoA) + Diphosphate  (cytosol)
   Genes: k141_1185_74 or k141_1904_155 or k141_2009_69 or k141_719_39 or k141_772_30
   Rhea 33631, 33632; MetaNetX MNXR99205

Genes: k141_1004_15, k141_1185_74, k141_1904_155, k141_2009_69, k141_719_39, k141_772_30